A KEGG organism pathway
Organism: Dehalococcoides mccartyi 195 (Prokaryotes > Bacteria > Chloroflexota > Dehalococcoides)
Genes are placed on KEGG's reference pathway by orthology. The organism may not use every step.

Reactions
- D-Glucose 1-phosphate => dTDP-glucose. dTTP + D-Glucose 1-phosphate <=> Diphosphate + dTDP-glucose (R02328, EC 2.7.7.24). Catalysed by glucose-1-phosphate thymidylyltransferase: DET0530; UDP-N-acetylglucosamine diphosphorylase / glucose-1-phosphate thymidylyltransferase / UDP-N-acetylgalactosamine diphosphorylase / glucosamine-1-phosphate N-acetyltransferase / galactosamine-1-phosphate N-acetyltransferase: DET0529.
- D-Glucose 6-phosphate <=> 1D-myo-Inositol 3-phosphate (R07324, EC 5.5.1.4). Catalysed by myo-inositol-1-phosphate synthase: DET0979.
- D-Glucose => D-Glucose 6-phosphate. ATP + D-Glucose <=> ADP + D-Glucose 6-phosphate (R00299, EC 2.7.1.2). Catalysed by glucokinase: DET0049.

This pathway is Streptomycin biosynthesis - Dehalococcoides mccartyi 195.
KEGG pathway det00521
Class: Metabolism > Biosynthesis of other secondary metabolites
